Folate Metabolism in Escherichia coli str. K-12 substr. MG1655
Subsystem of iteration2_140601_ijo1366_reduced (dmccloskey/SBaaS), a genome-scale metabolic model of Escherichia coli str. K-12 substr. MG1655. It holds 11 reactions and 10 genes.

1. Glycolaldehyde dehydrogenase (GCALDD), EC 1.2.1.21
   Glycolaldehyde + NAD+ + H2O → NADH + Glycolate + 2 H+  (cytoplasm)
   Genes: aldA [b1415]

2. Aminomethyltransferase (FOMETRi), EC 2.1.2.10
   5-Formyltetrahydrofolate + H+ → 5,10-Methenyltetrahydrofolate + H2O  (cytoplasm)
   Genes: fau [b2912]

3. methenyltetrahydrofolate cyclohydrolase (MTHFC), EC 1.5.1.15, 3.5.4.9
   5,10-Methenyltetrahydrofolate + H2O → 10-Formyltetrahydrofolate + H+  (cytoplasm)
   Genes: folD [b0529]

4. formyltetrahydrofolate deformylase (FTHFD), EC 3.5.1.10
   10-Formyltetrahydrofolate + H2O → 5,6,7,8-Tetrahydrofolate + Formate + H+  (cytoplasm)
   Genes: purU [b1232]

5. formate-tetrahydrofolate ligase (FTHFLi), EC 6.3.4.3
   5,6,7,8-Tetrahydrofolate + Formate + ATP → Phosphate + 10-Formyltetrahydrofolate + ADP  (cytoplasm)

6. MTHFC_reverse
   10-Formyltetrahydrofolate + H+ → 5,10-Methenyltetrahydrofolate + H2O  (cytoplasm)
   Genes: folD [b0529]

7. Tetrahydrofolate aminomethyltransferase (THFAT), EC 2.1.2.10
   H2O + 5,10-Methenyltetrahydrofolate → H+ + 5-Formyltetrahydrofolate  (cytoplasm)
   Genes: glyA [b2551]

8. MTHFD_reverse
   NADPH + 5,10-Methenyltetrahydrofolate → NADP+ + 5,10-Methylenetetrahydrofolate  (cytoplasm)
   Genes: folD [b0529]

9. methylenetetrahydrofolate dehydrogenase (NADP) (MTHFD), EC 1.5.1.5
   NADP+ + 5,10-Methylenetetrahydrofolate → NADPH + 5,10-Methenyltetrahydrofolate  (cytoplasm)
   Genes: folD [b0529]

10. 5,10-methylenetetrahydrofolate reductase (NADH) (MTHFR2), EC 1.5.1.20
   NADH + 5,10-Methylenetetrahydrofolate + 2 H+ → 5-Methyltetrahydrofolate + NAD+  (cytoplasm)
   Genes: metF [b3941]

11. Glycine Cleavage System (GLYCL), EC 1.4.4.2, 1.8.1.4, 2.1.2.10
   Glycine + 5,6,7,8-Tetrahydrofolate + NAD+ → NADH + 5,10-Methylenetetrahydrofolate + Ammonium + CO2  (cytoplasm)
   Genes: gcvH [b2904] and gcvP [b2903] and gcvT [b2905] and lpd [b0116]

Genes: fau, purU, aldA, gcvH, gcvP, gcvT, lpd, folD, metF, glyA